A KEGG organism pathway
Organism: Leucobacter muris (Prokaryotes > Bacteria > Actinomycetota > Leucobacter)
Derived from the reference map by orthology, which does not show that the pathway is active here.
Only part of this genome's gene assignments is listed here.

[Reaction sequence 1]
1) ADP => dADP. dADP + Thioredoxin disulfide + H2O <=> Thioredoxin + ADP (R02017, EC 1.17.4.1). Catalysed by ribonucleoside-diphosphate reductase alpha chain: nrdE (Leucomu_14195); ribonucleoside-diphosphate reductase beta chain: nrdF (Leucomu_14190).
2) dADP <=> dATP. ATP + dADP <=> ADP + dATP (R01137, EC 2.7.4.6). Catalysed by nucleoside-diphosphate kinase: Leucomu_08090.
3) New starting compound: GDP => dGDP. dGDP + Thioredoxin disulfide + H2O <=> GDP + Thioredoxin (R02019, EC 1.17.4.1). Catalysed by ribonucleoside-diphosphate reductase alpha chain: nrdE; ribonucleoside-diphosphate reductase beta chain: nrdF.
4) dGDP <=> dGTP. ATP + dGDP <=> ADP + dGTP (R01857, EC 2.7.4.6). Catalysed by nucleoside-diphosphate kinase: Leucomu_08090.
5) New starting compound: CDP => dCDP. dCDP + Thioredoxin disulfide + H2O <=> Thioredoxin + CDP (R02024, EC 1.17.4.1). Catalysed by ribonucleoside-diphosphate reductase alpha chain: nrdE; ribonucleoside-diphosphate reductase beta chain: nrdF.
6) dCDP <=> dCTP. ATP + dCDP <=> ADP + dCTP (R02326, EC 2.7.4.6). Catalysed by nucleoside-diphosphate kinase: Leucomu_08090.
7) New starting compound: UDP <=> dUDP. dUDP + Thioredoxin disulfide + H2O <=> Thioredoxin + UDP (R02018, EC 1.17.4.1). Catalysed by ribonucleoside-diphosphate reductase alpha chain: nrdE; ribonucleoside-diphosphate reductase beta chain: nrdF.
8) dUDP <=> dUTP. ATP + dUDP <=> ADP + dUTP (R02331, EC 2.7.4.6). Catalysed by nucleoside-diphosphate kinase: Leucomu_08090.

[Reaction sequence 2]
1) IMP => Xanthosine 5'-phosphate. IMP + NAD+ + H2O <=> Xanthosine 5'-phosphate + NADH + H+ (R01130, EC 1.1.1.205). Catalysed by IMP dehydrogenase: guaB (Leucomu_04365), Leucomu_04370.
2) Xanthosine 5'-phosphate => GMP. ATP + Xanthosine 5'-phosphate + Ammonia <=> AMP + Diphosphate + GMP (R01230, EC 6.3.5.2). Catalysed by GMP synthase (glutamine-hydrolysing): Leucomu_04385, Leucomu_07550. Alternatively: ATP + Xanthosine 5'-phosphate + L-Glutamine + H2O <=> AMP + Diphosphate + GMP + L-Glutamate (R01231, EC 6.3.5.2). Catalysed by GMP synthase (glutamine-hydrolysing): Leucomu_04385, Leucomu_07550.
3) GMP <=> GDP. ATP + GMP <=> ADP + GDP (R00332, EC 2.7.4.8). Catalysed by guanylate kinase: Leucomu_07405.
4) GDP <=> GTP. ATP + GDP <=> ADP + GTP (R00330, EC 2.7.4.6). Catalysed by nucleoside-diphosphate kinase: Leucomu_08090.

[Reaction sequence 3]
1) IMP => N6-(1,2-Dicarboxyethyl)-AMP. GTP + IMP + L-Aspartate <=> GDP + Orthophosphate + N6-(1,2-Dicarboxyethyl)-AMP (R01135, EC 6.3.4.4). Catalysed by adenylosuccinate synthase: Leucomu_00905.
2) N6-(1,2-Dicarboxyethyl)-AMP => AMP. N6-(1,2-Dicarboxyethyl)-AMP <=> Fumarate + AMP (R01083, EC 4.3.2.2). Catalysed by adenylosuccinate lyase: Leucomu_14915.
3) AMP <=> ADP. ATP + AMP <=> 2 ADP (R00127, EC 2.7.4.3). Catalysed by adenylate kinase: Leucomu_04150.
4) ADP <=> ATP. ATP + NDP <=> ADP + Nucleoside triphosphate (R00331, EC 2.7.4.6). Catalysed by nucleoside-diphosphate kinase: Leucomu_08090.

[Reaction sequence 4 (genes listed for only part of it)]
1) UMP <=> UDP. ATP + UMP <=> ADP + UDP (R00158, EC 2.7.4.22). Catalysed by uridylate kinase: Leucomu_06375.
2) UDP <=> UTP. ATP + UDP <=> ADP + UTP (R00156, EC 2.7.4.6). Catalysed by nucleoside-diphosphate kinase: Leucomu_08090.
3) UTP => CTP. Reaction R00571 or R00573.
4) CTP <=> CDP. ATP + CDP <=> ADP + CTP (R00570, EC 2.7.4.6). Catalysed by nucleoside-diphosphate kinase: Leucomu_08090.

[Reaction sequence 5 (genes listed for only part of it)]
1) GMP => Guanosine. GMP + H2O <=> Guanosine + Orthophosphate (R01227, EC 3.1.3.5). Catalysed by 5'-nucleotidase: Leucomu_12685.
2) Guanosine <=> Guanine. Guanosine + Orthophosphate <=> Guanine + alpha-D-Ribose 1-phosphate (R02147, EC 2.4.2.1). Catalysed by purine-nucleoside phosphorylase: Leucomu_13405.
3) Guanine => Xanthine. Reaction R01676.
4) Xanthine => Urate. Reaction R02103 or R02107.

[Further reactions]
dTDP <=> dTTP. ATP + dTDP <=> ADP + dTTP (R02093, EC 2.7.4.6). Catalysed by nucleoside-diphosphate kinase: Leucomu_08090.
IMP => Inosine. IMP + H2O <=> Inosine + Orthophosphate (R01126, EC 3.1.3.5). Catalysed by 5'-nucleotidase: Leucomu_12685.
AMP => Adenosine. AMP + H2O <=> Adenosine + Orthophosphate (R00183, EC 3.1.3.5). Catalysed by 5'-nucleotidase: Leucomu_12685.
Inosine <=> Hypoxanthine. Inosine + Orthophosphate <=> Hypoxanthine + alpha-D-Ribose 1-phosphate (R01863, EC 2.4.2.1). Catalysed by purine-nucleoside phosphorylase: Leucomu_13405.
Adenine <=> AMP. AMP + Diphosphate <=> Adenine + 5-Phospho-alpha-D-ribose 1-diphosphate (R00190, EC 2.4.2.7). Catalysed by adenine phosphoribosyltransferase: Leucomu_12855.
Hypoxanthine => IMP. IMP + Diphosphate <=> Hypoxanthine + 5-Phospho-alpha-D-ribose 1-diphosphate (R01132, EC 2.4.2.8). Catalysed by hypoxanthine phosphoribosyltransferase: hpt (Leucomu_03000).
GMP => IMP. IMP + Ammonia + NADP+ <=> GMP + NADPH + H+ (R01134, EC 1.7.1.7). Catalysed by GMP reductase: Leucomu_09340.
dGTP => Deoxyguanosine. dGTP + H2O <=> Deoxyguanosine + Triphosphate (R01856, EC 3.1.5.1). Catalysed by dGTPase: Leucomu_07930, dgt (Leucomu_12395).
dGMP => Deoxyguanosine. dGMP + H2O <=> Deoxyguanosine + Orthophosphate (R01968, EC 3.1.3.5). Catalysed by 5'-nucleotidase: Leucomu_12685.
Deoxyguanosine <=> Guanine. Deoxyguanosine + Orthophosphate <=> Guanine + 2-Deoxy-D-ribose 1-phosphate (R01969, EC 2.4.2.1). Catalysed by purine-nucleoside phosphorylase: Leucomu_13405.
Guanine => GMP. GMP + Diphosphate <=> Guanine + 5-Phospho-alpha-D-ribose 1-diphosphate (R01229, EC 2.4.2.8). Catalysed by hypoxanthine phosphoribosyltransferase: hpt.
dGMP <=> dGDP. ATP + dGMP <=> ADP + dGDP (R02090, EC 2.7.4.8). Catalysed by guanylate kinase: Leucomu_07405.
Uracil => UMP. UMP + Diphosphate <=> Uracil + 5-Phospho-alpha-D-ribose 1-diphosphate (R00966, EC 2.4.2.9). Catalysed by pyrimidine operon attenuation protein / uracil phosphoribosyltransferase: pyrR (Leucomu_07370).
UMP => Uridine. UMP + H2O <=> Uridine + Orthophosphate (R00963, EC 3.1.3.5). Catalysed by 5'-nucleotidase: Leucomu_12685.
Uridine <=> Uracil. Uridine + Orthophosphate <=> Uracil + alpha-D-Ribose 1-phosphate (R01876, EC 2.4.2.3). Catalysed by uridine phosphorylase: Leucomu_02015.
CMP => Cytidine. CMP + H2O <=> Cytidine + Orthophosphate (R00511, EC 3.1.3.5). Catalysed by 5'-nucleotidase: Leucomu_12685.
CMP <=> CDP. ATP + CMP <=> ADP + CDP (R00512, EC 2.7.4.25). Catalysed by CMP/dCMP kinase: cmk (Leucomu_02250).
dUMP => Deoxyuridine. dUMP + H2O <=> Deoxyuridine + Orthophosphate (R02102, EC 3.1.3.5). Catalysed by 5'-nucleotidase: Leucomu_12685.
dCMP => Deoxycytidine. dCMP + H2O <=> Deoxycytidine + Orthophosphate (R01664, EC 3.1.3.5). Catalysed by 5'-nucleotidase: Leucomu_12685.
dCMP <=> dCDP. ATP + dCMP <=> ADP + dCDP (R01665, EC 2.7.4.25). Catalysed by CMP/dCMP kinase: cmk.
dTMP => Thymidine. dTMP + H2O <=> Thymidine + Orthophosphate (R01569, EC 3.1.3.5). Catalysed by 5'-nucleotidase: Leucomu_12685.
Thymidine <=> Thymine. Thymidine + Orthophosphate <=> Thymine + 2-Deoxy-D-ribose 1-phosphate (R01570, EC 2.4.2.4). Catalysed by thymidine phosphorylase: Leucomu_13710.
dTTP => dTMP. dTTP + H2O <=> dTMP + Diphosphate (R11323, EC 3.6.1.-). Catalysed by nucleoside triphosphate pyrophosphatase: maf (Leucomu_01360).
Adenosine <=> Adenine. Adenosine + Orthophosphate <=> Adenine + alpha-D-Ribose 1-phosphate (R01561, EC 2.4.2.1). Catalysed by purine-nucleoside phosphorylase: Leucomu_13405.
Xanthine => Xanthosine 5'-phosphate. Xanthosine 5'-phosphate + Diphosphate <=> Xanthine + 5-Phospho-alpha-D-ribose 1-diphosphate (R02142, EC 2.4.2.8). Catalysed by hypoxanthine phosphoribosyltransferase: hpt.
Xanthosine 5'-phosphate => Xanthosine. Xanthosine 5'-phosphate + H2O <=> Xanthosine + Orthophosphate (R02719, EC 3.1.3.5). Catalysed by 5'-nucleotidase: Leucomu_12685.
Xanthosine <=> Xanthine. Xanthosine + Orthophosphate <=> Xanthine + alpha-D-Ribose 1-phosphate (R02297, EC 2.4.2.1). Catalysed by purine-nucleoside phosphorylase: Leucomu_13405.
UTP => UMP. UTP + H2O <=> UMP + Diphosphate (R00662, EC 3.6.1.-). Catalysed by nucleoside triphosphate pyrophosphatase: maf.
CTP => CMP. CTP + H2O <=> CMP + Diphosphate (R00515, EC 3.6.1.-). Catalysed by nucleoside triphosphate pyrophosphatase: maf.
XTP => Xanthosine 5'-phosphate. XTP + H2O <=> Xanthosine 5'-phosphate + Diphosphate (R02720, EC 3.6.1.66). Catalysed by XTP/dITP diphosphohydrolase: Leucomu_06725.
dIDP <=> dITP. ATP + dIDP <=> ADP + dITP (R03530, EC 2.7.4.6). Catalysed by nucleoside-diphosphate kinase: Leucomu_08090.
dITP => 2'-Deoxyinosine 5'-phosphate. dITP + H2O <=> 2'-Deoxyinosine 5'-phosphate + Diphosphate (R03531, EC 3.6.1.66). Catalysed by XTP/dITP diphosphohydrolase: Leucomu_06725.
2'-Deoxyinosine 5'-phosphate => Deoxyinosine. 2'-Deoxyinosine 5'-phosphate + H2O <=> Deoxyinosine + Orthophosphate (R12958, EC 3.1.3.5). Catalysed by 5'-nucleotidase: Leucomu_12685.
Deoxyinosine <=> Hypoxanthine. Deoxyinosine + Orthophosphate <=> Hypoxanthine + 2-Deoxy-D-ribose 1-phosphate (R02748, EC 2.4.2.1). Catalysed by purine-nucleoside phosphorylase: Leucomu_13405.
IDP <=> ITP. ATP + IDP <=> ADP + ITP (R00722, EC 2.7.4.6). Catalysed by nucleoside-diphosphate kinase: Leucomu_08090.
dAMP <=> dADP. ATP + dAMP <=> ADP + dADP (R01547, EC 2.7.4.3). Catalysed by adenylate kinase: Leucomu_04150.
dAMP => Deoxyadenosine. dAMP + H2O <=> Deoxyadenosine + Orthophosphate (R02088, EC 3.1.3.5). Catalysed by 5'-nucleotidase: Leucomu_12685.
Deoxyadenosine <=> Adenine. Deoxyadenosine + Orthophosphate <=> Adenine + 2-Deoxy-D-ribose 1-phosphate (R02557, EC 2.4.2.1). Catalysed by purine-nucleoside phosphorylase: Leucomu_13405.

The pathway described above: Nucleotide metabolism - Leucobacter muris
KEGG pathway leu01232
Class: Pathway map

[Modules complete in this genome]
Adenine ribonucleotide biosynthesis, IMP => ADP,ATP (M00049)
Guanine ribonucleotide biosynthesis, IMP => GDP,GTP (M00050)
Deoxyribonucleotide biosynthesis, ADP/GDP/CDP/UDP => dATP/dGTP/dCTP/dUTP (M00053)
Pyrimidine deoxyribonucleotide biosynthesis, UDP => dTTP (M00938)
